Unassigned in Staphylococcus aureus M0197
Subsystem of AGORA2 Staphylococcus aureus M0197, a genome-scale metabolic model of Staphylococcus aureus M0197, version 2.01. It holds 5 reactions and 4 genes.

reaction | equation | compartment | EC | gene rule | PMID
Propanoate:CoA ligase (AMP-forming) irreversible | ATP + H+ + Propionate → Propinol adenylate + Diphosphate | cytosol | - | SWY_RS16680 | -
Propinol Adenylate:Coa Ligase (AMP-Forming) Ec:6.2.1.17 Ec:6.2.1.1 | Propinol adenylate + CoA ⇌ AMP + H+ + Propanoyl-CoA | cytosol | 6.2.1.17 | SWY_RS16680 | -
ATP:(R)-Glycerate 3-Phosphotransferase Ec:2.7.1.31 | ATP + D-glycerate → 3-Phospho-D-glycerate + ADP + H+ | cytosol | 2.7.1.31 | SWY_RS06400 or SWY_RS11320 | -
Isocitrate:NADP+ Oxidoreductase (Decarboxylating) Ec:1.1.1.42 | Isocitrate + NADP+ ⇌ oxalatosuccinate(3-) + H+ + NADPH | cytosol | 1.1.1.42 | SWY_RS16490 | -
Oxalosuccinate:NADP+ Oxidoreductase (Decarboxylating) Ec:1.1.1.42 | oxalatosuccinate(3-) + H+ → 2-Oxoglutarate + CO2 | cytosol | 1.1.1.42 | SWY_RS16490 | -

Genes: SWY_RS16490, SWY_RS16680, SWY_RS06400, SWY_RS11320